One subsystem of SRR9220011.asm1 (Gibbons-Lab/2021_microbiome_course_data), a genome-scale metabolic model of an organism or community that the file does not name: 31 reactions and 35 genes.
The model file names no subsystems; reactions are grouped by the subsystem or pathway that their identifiers have in BiGG, VMH, KEGG or MetaCyc, so a group may be only a fragment of its pathway.

1. Phosphoribosylaminoimidazole carboxylase (mutase rxn), EC 5.4.99.18
   5-amino-1-(5-phospho-D-ribosyl)imidazole-4-carboxylate ⇌ 5-phosphoribosyl-5-carboxyaminoimidazole  (cytosol)
   Genes: k141_63_10
   Rhea 13193, 13194; KEGG R07405; MetaNetX MNXR95645

2. Aminoimidazole riboside kinase
   Aminoimidazole-riboside + ATP → ADP + 5-amino-1-(5-phospho-D-ribosyl)imidazole + 3 H+  (cytosol)
   Genes: k141_216_28
   MetaNetX MNXR95647

3. Phosphoribosylaminoimidazole carboxylase, EC 6.3.4.18
   5-amino-1-(5-phospho-D-ribosyl)imidazole + ATP + Bicarbonate → 5-phosphoribosyl-5-carboxyaminoimidazole + ADP + H+ + Phosphate  (cytosol)
   Genes: k141_63_11
   Rhea 19317, 19318; MetaNetX MNXR95644

4. Aspartate carbamoyltransferase, EC 2.1.3.2
   L-Aspartate + Carbamoyl phosphate → N-Carbamoyl-L-aspartate + H+ + Phosphate  (cytosol)
   Genes: k141_223_6 or k141_23_78 or (k141_223_6 and k141_223_7)
   Rhea 20013, 20014; KEGG R01397; MetaNetX MNXR96080

5. Dihydroorotase, EC 3.5.2.3
   (S)-Dihydroorotate + H2O ⇌ N-Carbamoyl-L-aspartate + H+  (cytosol)
   Genes: k141_165_11 or k141_217_83 or k141_223_6 or k141_254_3
   Rhea 24296, 24297; KEGG R01993; MetaNetX MNXR97428

6. CTP synthase (glutamine), EC 6.3.4.2
   ATP + L-Glutamine + H2O + UTP → ADP + CTP + L-Glutamate + 2 H+ + Phosphate  (cytosol)
   Genes: k141_263_96
   Rhea 26426, 26427; KEGG R00573; MetaNetX MNXR96945

7. Dihydoorotic acid dehydrogenase (quinone8)
   (S)-Dihydroorotate + Ubiquinone-8 → Orotate + Ubiquinol-8  (cytosol)
   Genes: k141_217_180
   Rhea 28687, 28688; MetaNetX MNXR97418

8. Orotate phosphoribosyltransferase, EC 2.4.2.10
   Orotidine 5'-phosphate + Diphosphate ⇌ Orotate + 5-Phospho-alpha-D-ribose 1-diphosphate  (cytosol)
   Genes: k141_289_24
   Rhea 10380, 10381; KEGG R01870; MetaNetX MNXR102231

9. Glutamine phosphoribosyldiphosphate amidotransferase, EC 2.4.2.14
   L-Glutamine + H2O + 5-Phospho-alpha-D-ribose 1-diphosphate → L-Glutamate + Diphosphate + 5-Phospho-beta-D-ribosylamine  (cytosol)
   Genes: k141_106_127
   Rhea 14905, 14906; KEGG R01072; MetaNetX MNXR100287

10. Phosphoribosylglycinamide synthase, EC 6.3.4.13
   ATP + Glycine + 5-Phospho-beta-D-ribosylamine ⇌ ADP + N1-(5-Phospho-D-ribosyl)glycinamide + H+ + Phosphate  (cytosol)
   Genes: k141_140_27
   KEGG R04144; MetaNetX MNXR103139

11. Phosphoribosylglycinamide formyltransferase, EC 2.1.2.2
   10-Formyltetrahydrofolate + N1-(5-Phospho-D-ribosyl)glycinamide ⇌ N2-Formyl-N1-(5-phospho-D-ribosyl)glycinamide + H+ + 5,6,7,8-Tetrahydrofolate  (cytosol)
   Genes: k141_140_27 or k141_218_43 or k141_235_23
   Rhea 15053, 15054; KEGG R04325; MetaNetX MNXR99623

12. Phosphoribosylformylglycinamidine synthase, EC 6.3.5.3
   ATP + N2-Formyl-N1-(5-phospho-D-ribosyl)glycinamide + L-Glutamine + H2O → ADP + 2-(Formamido)-N1-(5-phospho-D-ribosyl)acetamidine + L-Glutamate + 2 H+ + Phosphate  (cytosol)
   Genes: k141_271_38
   Rhea 17129, 17130; MetaNetX MNXR138721

13. Phosphoribosylaminoimidazole synthase, EC 6.3.3.1
   ATP + 2-(Formamido)-N1-(5-phospho-D-ribosyl)acetamidine → ADP + 5-amino-1-(5-phospho-D-ribosyl)imidazole + H+ + Phosphate  (cytosol)
   Genes: k141_140_27 or k141_218_42
   Rhea 23032, 23033; MetaNetX MNXR138720

14. Phosphoribosylaminoimidazolecarboxamide formyltransferase, EC 2.1.2.3
   10-Formyltetrahydrofolate + 5-Amino-1-(5-Phospho-D-ribosyl)imidazole-4-carboxamide ⇌ 5-Formamido-1-(5-phospho-D-ribosyl)imidazole-4-carboxamide + 5,6,7,8-Tetrahydrofolate  (cytosol)
   Genes: k141_140_28
   Rhea 22192, 22193; KEGG R04560; MetaNetX MNXR95639

15. IMP cyclohydrolase, EC 2.1.2.3, 3.5.4.10
   H2O + IMP ⇌ 5-Formamido-1-(5-phospho-D-ribosyl)imidazole-4-carboxamide  (cytosol)
   Genes: k141_140_28
   Rhea 18445, 18446; KEGG R01127; MetaNetX MNXR100783

16. GAR transformylase-T, EC 2.1.2.-
   ATP + Formate + N1-(5-Phospho-D-ribosyl)glycinamide → ADP + N2-Formyl-N1-(5-phospho-D-ribosyl)glycinamide + H+ + Phosphate  (cytosol)
   Genes: k141_218_43 or k141_235_23
   Rhea 24829, 24830; KEGG R06974; MetaNetX MNXR100042

17. Dihydroorotic acid (menaquinone-8)
   (S)-Dihydroorotate + Menaquinone 8 → Menaquinol 8 + Orotate  (cytosol)
   Genes: k141_217_180
   Rhea 29199, 29200; MetaNetX MNXR97421

18. Dihydoorotic acid dehydrogenase  irreversible, EC 1.3.99.11
   (S)-Dihydroorotate + O2 → Hydrogen peroxide + Orotate  (cytosol)
   Genes: k141_216_14 or k141_217_180
   Rhea 15441, 15442; MetaNetX MNXR97426

19. Orotidine-5'-phosphate decarboxylase, EC 4.1.1.23
   H+ + Orotidine 5'-phosphate → CO2 + UMP  (cytosol)
   Genes: k141_274_27 or k141_289_24
   Rhea 11596, 11597; KEGG R00965; MetaNetX MNXR102190

20. Phosphoribosylaminoimidazolesuccinocarboxamide synthase, EC 6.3.2.6
   5-amino-1-(5-phospho-D-ribosyl)imidazole-4-carboxylate + L-Aspartate + ATP → (S)-2-[5-Amino-1-(5-phospho-D-ribosyl)imidazole-4-carboxamido]succinate + ADP + H+ + Phosphate  (cytosol)
   Genes: k141_218_18
   Rhea 22628, 22629; KEGG R04591; MetaNetX MNXR108987

21. Adenylosuccinate lyase, EC 4.3.2.2
   (S)-2-[5-Amino-1-(5-phospho-D-ribosyl)imidazole-4-carboxamido]succinate ⇌ 5-Amino-1-(5-Phospho-D-ribosyl)imidazole-4-carboxamide + Fumarate  (cytosol)
   Genes: k141_217_13
   Rhea 23920, 23921; KEGG R04559; MetaNetX MNXR108966

22. Adenylsuccinate lyase, EC 4.3.2.2
   N6-(1,2-Dicarboxyethyl)-AMP ⇌ AMP + Fumarate  (cytosol)
   Genes: k141_217_13
   Rhea 16853, 16854; KEGG R01083; MetaNetX MNXR95493

23. Fumarate dependent DHORD, EC 1.3.98.1
   (S)-Dihydroorotate + Fumarate → Orotate + Succinate  (cytosol)
   Genes: k141_217_180
   Rhea 30059, 30060; KEGG R01867; MetaNetX MNXR97425

24. Pseudouridine kinase
   ATP + Pseudouridine → ADP + H+ + Pseudouridine 5 phosphate  (cytosol)
   Genes: k141_203_24

25. YUMP synthetase
   Alpha-D-Ribose 5-phosphate + Uracil ⇌ H2O + Pseudouridine 5 phosphate  (cytosol)
   Genes: k141_203_25 or k141_23_53 or k141_57_55 or (k141_145_2 and k141_203_6 and k141_33_2)
   MetaNetX MNXR103310

26. Adenylosuccinate synthase, EC 6.3.4.4
   L-Aspartate + GTP + IMP → N6-(1,2-Dicarboxyethyl)-AMP + GDP + 2 H+ + Phosphate  (cytosol)
   Genes: k141_43_27
   Rhea 15753, 15754; KEGG R01135; MetaNetX MNXR95495

27. Guanylate kinase  GMPdATP, EC 2.7.4.8
   DATP + GMP ⇌ DADP + GDP  (cytosol)
   Genes: k141_289_17
   MetaNetX MNXR100145

28. GMP reductase, EC 1.7.1.7
   GMP + 2 H+ + NADPH → IMP + NADP+ + Ammonium  (cytosol)
   Genes: k141_23_9
   Rhea 17185, 17186; KEGG R01134; MetaNetX MNXR100382

29. IMP dehydrogenase, EC 1.1.1.205
   H2O + IMP + NAD+ → H+ + NADH + Xanthosine 5'-phosphate  (cytosol)
   Genes: k141_218_52
   Rhea 11708, 11709; KEGG R01130; MetaNetX MNXR100830

30. GMP synthase, EC 6.3.5.2
   ATP + Ammonium + Xanthosine 5'-phosphate → AMP + GMP + 2 H+ + Diphosphate  (cytosol)
   Genes: k141_218_51
   Rhea 18301, 18302; KEGG R01230; MetaNetX MNXR100383

31. GMP synthase, EC 6.3.5.2
   ATP + L-Glutamine + H2O + Xanthosine 5'-phosphate → AMP + L-Glutamate + GMP + 2 H+ + Diphosphate  (cytosol)
   Genes: k141_218_51
   Rhea 11680, 11681; KEGG R01231; MetaNetX MNXR100384

Genes: k141_217_13, k141_43_27, k141_140_28, k141_63_11, k141_63_10, k141_216_28, k141_223_6, k141_23_78, k141_223_7, k141_263_96, k141_217_180, k141_216_14, k141_165_11, k141_217_83, k141_254_3, k141_140_27, k141_218_43, k141_235_23, k141_289_17, k141_106_127, k141_23_9, k141_218_51, k141_218_52, k141_274_27, k141_289_24, k141_218_42, k141_218_18, k141_271_38, k141_203_24, k141_203_25, k141_23_53, k141_57_55, k141_145_2, k141_203_6, k141_33_2

Subsystem: Purine and Pyrimidine Biosynthesis